6D03 (sirno/niche_expansion_data): Anaplerotic Reactions
Organism: an organism or community that the file does not name
7 reactions and 11 genes.
The model file names no subsystems; reactions are grouped by the subsystem or pathway that their identifiers have in BiGG, VMH, KEGG or MetaCyc, so a group may be only a fragment of its pathway.

1. Isocitrate lyase (ICL), EC 4.1.3.1
   Isocitrate -> Glyoxylate + Succinate  (cytosol)
   Genes: SEED_fig_666_1451_peg_4328

2. Malate synthase (MALS), EC 2.3.3.9
   Acetyl-CoA + Glyoxylate + H2O -> CoA + H+ + L-Malate  (cytosol)
   Genes: SEED_fig_666_1451_peg_176 or SEED_fig_666_1451_peg_4327

3. Malic enzyme (NAD) (ME1), EC 1.1.1.39
   L-Malate + NAD+ -> CO2 + NADH + Pyruvate  (cytosol)
   Genes: SEED_fig_666_1451_peg_3459 or SEED_fig_666_1451_peg_5524

4. Inorganic diphosphatase (PPA), EC 3.6.1.1
   H2O + Diphosphate -> H+ + 2 Phosphate  (cytosol)
   Genes: SEED_fig_666_1451_peg_1711 or SEED_fig_666_1451_peg_2818 or SEED_fig_666_1451_peg_4780 or SEED_fig_666_1451_peg_5290

5. Inorganic triphosphatase (PPA2), EC 3.6.1.25
   H2O + Inorganic triphosphate -> H+ + Phosphate + Diphosphate  (cytosol)
   Genes: SEED_fig_666_1451_peg_1711 or SEED_fig_666_1451_peg_2818

6. Phosphoenolpyruvate carboxylase (PPC), EC 4.1.1.31
   CO2 + H2O + Phosphoenolpyruvate -> H+ + Oxaloacetate + Phosphate  (cytosol)
   Genes: SEED_fig_666_1451_peg_3465

7. Phosphoenolpyruvate carboxykinase (PPCK), EC 4.1.1.49
   ATP + Oxaloacetate -> ADP + CO2 + Phosphoenolpyruvate  (cytosol)
   Genes: SEED_fig_666_1451_peg_3878

Genes: SEED_fig_666_1451_peg_4328, SEED_fig_666_1451_peg_176, SEED_fig_666_1451_peg_4327, SEED_fig_666_1451_peg_3459, SEED_fig_666_1451_peg_5524, SEED_fig_666_1451_peg_1711, SEED_fig_666_1451_peg_2818, SEED_fig_666_1451_peg_4780, SEED_fig_666_1451_peg_5290, SEED_fig_666_1451_peg_3465, SEED_fig_666_1451_peg_3878